One subsystem of agita_genomic (mishakula-group/Dechloromonas_agitata_GSM), a genome-scale metabolic model of an organism or community that the file does not name: 6 reactions and 2 genes.

reaction | equation | compartment | EC | gene rule | PMID
4-hydroxybenzaldehyde:NAD+ oxidoreductase | H2O-c0 + NAD-c0 + p-Hydroxybenzaldehyde-c0 <-> 2 H+-c0 + NADH-c0 + 4-Hydroxybenzoate-c0 | cytosol | 1.2.1.28 | NZ_KI912532_1_1338042_1336603 or NZ_KI912532_1_1972421_1970919 | -
Benzaldehyde:NAD+ oxidoreductase | H2O-c0 + NAD-c0 + Benzaldehyde-c0 <-> 2 H+-c0 + NADH-c0 + Benzoate-c0 | cytosol | 1.2.1.29 | NZ_KI912532_1_1338042_1336603 or NZ_KI912532_1_1972421_1970919 | -
p-Methylbenzaldehyde:NADP+ oxidoreductase | H2O-c0 + NADP-c0 + p-Tolualdehyde-c0 <-> 2 H+-c0 + NADPH-c0 + Toluate-c0 | cytosol | 1.2.1.28 | NZ_KI912532_1_1338042_1336603 | -
rxn03934 | H2O-c0 + NADP-c0 + o-Tolualdehyde <-> 2 H+-c0 + NADPH-c0 + o-Toluate | cytosol | 1.2.1.28 | NZ_KI912532_1_1338042_1336603 | -
rxn03935 | H2O-c0 + NADP-c0 + m-Tolualdehyde-c0 <-> 2 H+-c0 + NADPH-c0 + m-toluate-c0 | cytosol | 1.2.1.28 | NZ_KI912532_1_1338042_1336603 | -
3-hydroxybenzaldehyde:NAD+ oxidoreductase | H2O-c0 + NAD-c0 + 3-Hydroxybenzaldehyde <-> 2 H+-c0 + NADH-c0 + 3-Hydroxybenzoate | cytosol | 1.2.1.28 | NZ_KI912532_1_1338042_1336603 or NZ_KI912532_1_1972421_1970919 | -

Genes: NZ_KI912532_1_1338042_1336603, NZ_KI912532_1_1972421_1970919

Subsystem: benzoate biosynthesis II (CoA-independent, non-beta-oxidative)